A KEGG organism pathway
Organism: Streptococcus suis S735 (serotype 2) (Prokaryotes > Bacteria > Bacilli > Streptococcus)
Derived from the reference map by orthology, which does not show that the pathway is active here.

[Reactions]
L-Aspartate => L-Asparagine. ATP + L-Aspartate + Ammonia <=> AMP + Diphosphate + L-Asparagine (R00483, EC 6.3.1.1). Catalysed by aspartate--ammonia ligase: YYK_02015.
L-Asparagine => L-Aspartate. L-Asparagine + H2O <=> L-Aspartate + Ammonia (R00485, EC 3.5.1.1). Catalysed by L-asparaginase: YYK_01485.
Dhurrin => (S)-4-Hydroxymandelonitrile. Dhurrin + H2O <=> (S)-4-Hydroxymandelonitrile + beta-D-Glucose (R10035, EC 3.2.1.21). Catalysed by beta-glucosidase: YYK_09290, YYK_09300.
Glycine <=> L-Serine. 5,10-Methylenetetrahydrofolate + Glycine + H2O <=> Tetrahydrofolate + L-Serine (R00945, EC 2.1.2.1). Catalysed by glycine hydroxymethyltransferase: glyA (YYK_03800).
Prunasin => Mandelonitrile. Prunasin + H2O <=> Mandelonitrile + D-Glucose (R02558, EC 3.2.1.21). Catalysed by beta-glucosidase: YYK_09290, YYK_09300.
Amygdalin => Prunasin. Prunasin + D-Glucose <=> Amygdalin + H2O (R02985, EC 3.2.1.21). Catalysed by beta-glucosidase: YYK_09290, YYK_09300.
Lotaustralin => (2R)-2-Hydroxy-2-methylbutanenitrile. Lotaustralin + H2O <=> (2R)-2-Hydroxy-2-methylbutanenitrile + beta-D-Glucose (R10039, EC 3.2.1.21). Catalysed by beta-glucosidase: YYK_09290, YYK_09300.
Linamarin => Acetone cyanohydrin. Linamarin + H2O <=> Acetone cyanohydrin + beta-D-Glucose (R10040, EC 3.2.1.21). Catalysed by beta-glucosidase: YYK_09290, YYK_09300.

Name of this pathway: Cyanoamino acid metabolism - Streptococcus suis S735 (serotype 2)
KEGG pathway sup00460
Class: Metabolism > Metabolism of other amino acids
